One subsystem of C_acetobutylicum (DriesClose/Validation-PaRMMoSaHN), a genome-scale metabolic model of an organism or community that the file does not name: 6 reactions and 5 genes.

reaction | equation | compartment | EC | gene rule | PMID
ATP:shikimate 3-phosphotransferase | ATP + Shikimate → H+ + ADP + 3-phosphoshikimate | cytosol | 2.7.1.71 | BCPNCO_04750 | -
Phosphoenolpyruvate:3-phosphoshikimate 5-O-(1-carboxyvinyl)-transferase | Phosphoenolpyruvate + 3-phosphoshikimate ⇌ Phosphate + 5-O--1-Carboxyvinyl-3-phosphoshikimate | cytosol | 2.5.1.19 | BCPNCO_04735 | -
5-O-(1-Carboxyvinyl)-3-phosphoshikimate phosphate-lyase (chorismate-forming) | 5-O--1-Carboxyvinyl-3-phosphoshikimate → Phosphate + Chorismate | cytosol | 4.2.3.5, 4.6.1.4 | BCPNCO_04740 | -
Shikimate:NADP+ 3-oxidoreductase | NADP + Shikimate ⇌ H+ + NADPH + 3-Dehydroshikimate | cytosol | 1.1.1.25 | BCPNCO_04745 | -
Shikimate:NADP+ 5-oxidoreductase | NADP + Shikimate ⇌ H+ + NADPH + 5-Dehydroshikimate | cytosol | 1.1.1.25 | BCPNCO_04745 | -
3-Dehydroquinate hydro-lyase | 5-Dehydroquinate → H2O + 3-Dehydroshikimate | cytosol | 4.2.1.10 | BCPNCO_04755 | -

Subsystem: chorismate biosynthesis from 3-dehydroquinate